One subsystem of SRR9205770.asm1 (Gibbons-Lab/2021_microbiome_course_data), a genome-scale metabolic model of an organism or community that the file does not name: 16 reactions and 9 genes.
The model file names no subsystems; reactions are grouped by the subsystem or pathway that their identifiers have in BiGG, VMH, KEGG or MetaCyc, so a group may be only a fragment of its pathway.

1. N-Acetylneuraminate pyruvate-lyase, EC 2.5.1.56
   N-Acetyl-D-mannosamine + H2O + Phosphoenolpyruvate <=> N-Acetylneuraminate + Phosphate  (cytosol)
   Rhea 19273, 19274; KEGG R01804; MetaNetX MNXR95297

2. Murein polymerizing transglycosylase
   2 Undecaprenyl-diphospho-N-acetylmuramoyl-(N-acetylglucosamine)-L-ala-D-glu-meso-2,6-diaminopimeloyl-D-ala-D-ala [cytosol] => 2 H+ [cytosol] + Two linked disacharide pentapeptide murein units (uncrosslinked, middle of chain) [periplasm] + 2 Undecaprenyl diphosphate [cytosol]
   Genes: k141_105_243 or k141_67_401 or k141_85_50 or (k141_105_243 and k141_67_401) or (k141_114_172 and k141_67_401) or (k141_67_401 and k141_85_50)
   MetaNetX MNXR143249

3. Murein crosslinking transpeptidase 1A:(A2pm->D-ala) (periplasm)
   Two linked disacharide pentapeptide murein units (uncrosslinked, middle of chain) => D-Alanine + Two disacharide linked murein units, pentapeptide crosslinked tetrapeptide (A2pm->D-ala) (middle of chain)  (periplasm)
   Genes: k141_105_243 or k141_20_18 or k141_67_405 or (k141_105_243 and k141_67_405)
   MetaNetX MNXR101426

4. Murein D,D-carboxypeptidase (murein5px4p) (periplasm), EC 3.4.16.4
   H2O + Two disacharide linked murein units, pentapeptide crosslinked tetrapeptide (A2pm->D-ala) (middle of chain) => D-Alanine + Two disacharide linked murein units, tetrapeptide corsslinked tetrapeptide (A2pm->D-ala) (middle of chain)  (periplasm)
   Genes: k141_67_153
   MetaNetX MNXR143206

5. Murein L,D-carboxypeptidase (murein5px4p) (periplasm), EC 3.4.17.13
   H2O + Two disacharide linked murein units, pentapeptide crosslinked tetrapeptide (A2pm->D-ala) (middle of chain) => D-Alanyl-D-alanine + Two disacharide linked murein units, tripeptide crosslinked tetrapeptide (A2pm->D-ala) (middle of chain)  (periplasm)
   Genes: k141_70_91
   MetaNetX MNXR143237

6. Murein crosslinking transpeptidase 1B:(A2pm->A2pm) (periplasm)
   Two linked disacharide pentapeptide murein units (uncrosslinked, middle of chain) => D-Alanyl-D-alanine + Two disacharide linked murein units, pentapeptide corsslinked tripeptide (A2pm->A2pm) (middle of chain)  (periplasm)
   Genes: k141_105_243 or k141_20_18 or k141_70_91
   MetaNetX MNXR143204

7. Murein L,D-carboxypeptidase (murein5px3p) (periplasm), EC 3.4.17.13
   H2O + Two disacharide linked murein units, pentapeptide corsslinked tripeptide (A2pm->A2pm) (middle of chain) => D-Alanyl-D-alanine + Two disacharide linked murein units, tripeptide crosslinked tripeptide (A2pm->A2pm) (middle of chain)  (periplasm)
   Genes: k141_70_91
   MetaNetX MNXR143241

8. Murein D,D-carboxypeptidase (murein5p5p) (periplasm), EC 3.4.16.4
   H2O + Two linked disacharide pentapeptide murein units (uncrosslinked, middle of chain) => D-Alanine + Two linked disacharide pentapeptide and tetrapeptide murein units (uncrosslinked, middle of chain)  (periplasm)
   Genes: k141_67_153
   MetaNetX MNXR101431

9. Murein D,D-carboxypeptidase (murein5p4p) (periplasm), EC 3.4.16.4
   H2O + Two linked disacharide pentapeptide and tetrapeptide murein units (uncrosslinked, middle of chain) => D-Alanine + Two linked disacharide tetrapeptide murein units (uncrosslinked, middle of chain)  (periplasm)
   Genes: k141_67_153
   MetaNetX MNXR143208

10. Murein L,D-carboxypeptidase (murein4p4p) (periplasm), EC 3.4.17.13
   H2O + Two linked disacharide tetrapeptide murein units (uncrosslinked, middle of chain) => D-Alanine + Two linked disacharide tetrapeptide and tripeptide murein units (uncrosslinked, middle of chain)  (periplasm)
   Genes: k141_70_91
   MetaNetX MNXR143238

11. Murein L,D-carboxypeptidase (murein4p3p) (periplasm), EC 3.4.17.13
   H2O + Two linked disacharide tetrapeptide and tripeptide murein units (uncrosslinked, middle of chain) => D-Alanine + Two linked disacharide tripeptide murein units (uncrosslinked, middle of chain)  (periplasm)
   Genes: k141_70_91
   MetaNetX MNXR143240

12. Murein L,D-carboxypeptidase (murein5p5p) (periplasm), EC 3.4.17.13
   H2O + Two linked disacharide pentapeptide murein units (uncrosslinked, middle of chain) => D-Alanyl-D-alanine + Two linked disacharide pentapeptide and tripeptide murein units (uncrosslinked, middle of chain)  (periplasm)
   Genes: k141_70_91
   MetaNetX MNXR143239

13. Murein D,D-carboxypeptidase (murein5p3p) (periplasm), EC 3.4.16.4
   H2O + Two linked disacharide pentapeptide and tripeptide murein units (uncrosslinked, middle of chain) => D-Alanine + Two linked disacharide tetrapeptide and tripeptide murein units (uncrosslinked, middle of chain)  (periplasm)
   Genes: k141_67_153
   MetaNetX MNXR143209

14. Murein polymerizing transglycosylase 2 (three linked units)
   Two linked disacharide pentapeptide murein units (uncrosslinked, middle of chain) [periplasm] + Undecaprenyl-diphospho-N-acetylmuramoyl-(N-acetylglucosamine)-L-ala-D-glu-meso-2,6-diaminopimeloyl-D-ala-D-ala [cytosol] => H+ [cytosol] + Three linked disacharide pentapeptide murein units (uncrosslinked, middle of chain) [periplasm] + Undecaprenyl diphosphate [cytosol]
   Genes: k141_105_243 or k141_67_401 or k141_85_50 or k141_97_10 or (k141_105_243 and k141_67_401) or (k141_114_172 and k141_67_401) or (k141_67_401 and k141_85_50)
   MetaNetX MNXR143250

15. Murein crosslinking transpeptidase 1A:(A2pm->D-ala) (periplasm)
   Three linked disacharide pentapeptide murein units (uncrosslinked, middle of chain) => 2 D-Alanine + Three disacharide linked murein units (pentapeptide crosslinked tetrapeptide (A2pm->D-ala) tetrapeptide corsslinked tetrapeptide (A2pm->D-ala)) (middle of chain)  (periplasm)
   Genes: k141_105_243 or k141_20_18 or k141_67_405 or (k141_105_243 and k141_67_405)
   MetaNetX MNXR143205

16. Murein D,D-carboxypeptidase (murein5px4px4p) (periplasm), EC 3.4.16.4
   H2O + Three disacharide linked murein units (pentapeptide crosslinked tetrapeptide (A2pm->D-ala) tetrapeptide corsslinked tetrapeptide (A2pm->D-ala)) (middle of chain) => D-Alanine + Three disacharide linked murein units (tetrapeptide crosslinked tetrapeptide (A2pm->D-ala) & tetrapeptide corsslinked tetrapeptide (A2pm->D-ala)) (middle of chain)  (periplasm)
   Genes: k141_67_153
   MetaNetX MNXR143207

Genes: k141_105_243, k141_20_18, k141_67_405, k141_70_91, k141_67_153, k141_67_401, k141_85_50, k141_114_172, k141_97_10

Subsystem: Murein Biosynthesis